Pathway: Lipoic acid metabolism - Leptolyngbya sp. O-77
KEGG pathway let00785
Organism: Leptolyngbya sp. O-77 (Prokaryotes > Bacteria > Cyanobacteriota > Leptolyngbya)
Genes are placed on KEGG's reference pathway by orthology. The organism may not use every step.
Class: Metabolism > Metabolism of cofactors and vitamins

Pyruvate oxidation, pyruvate => acetyl-CoA (module M00307, complete in this genome):
1. Pyruvate + Thiamin diphosphate => 2-(alpha-Hydroxyethyl)thiamine diphosphate. Pyruvate + Thiamin diphosphate <=> 2-(alpha-Hydroxyethyl)thiamine diphosphate + CO2 (R00014, EC 1.2.4.1). Catalysed by pyruvate dehydrogenase E1 component subunit alpha: acoA (O77CONTIG1_03416); pyruvate dehydrogenase E1 component subunit beta: bfmBAB (O77CONTIG1_00029).
2. 2-(alpha-Hydroxyethyl)thiamine diphosphate + Enzyme N6-(lipoyl)lysine <=> [Dihydrolipoyllysine-residue acetyltransferase] S-acetyldihydrolipoyllysine + Thiamin diphosphate (R03270, EC 1.2.4.1). Catalysed by pyruvate dehydrogenase E1 component subunit alpha: acoA; pyruvate dehydrogenase E1 component subunit beta: bfmBAB.
3. [Dihydrolipoyllysine-residue acetyltransferase] S-acetyldihydrolipoyllysine => Acetyl-CoA + Enzyme N6-(dihydrolipoyl)lysine. Acetyl-CoA + Enzyme N6-(dihydrolipoyl)lysine <=> CoA + [Dihydrolipoyllysine-residue acetyltransferase] S-acetyldihydrolipoyllysine (R02569, EC 2.3.1.12). Catalysed by pyruvate dehydrogenase E2 component (dihydrolipoyllysine-residue acetyltransferase): pdhC (O77CONTIG1_02166).
* Alternative to steps 1-3: Pyruvate => Acetyl-CoA. Pyruvate + CoA + NAD+ <=> Acetyl-CoA + CO2 + NADH + H+ (R00209, EC 1.2.1.104). Catalysed by pyruvate dehydrogenase E1 component subunit alpha: acoA; pyruvate dehydrogenase E1 component subunit beta: bfmBAB; dihydrolipoyl dehydrogenase: lpdA_2 (O77CONTIG1_03326); pyruvate dehydrogenase E2 component (dihydrolipoyllysine-residue acetyltransferase): pdhC.
4. Enzyme N6-(dihydrolipoyl)lysine <=> Enzyme N6-(lipoyl)lysine. Enzyme N6-(dihydrolipoyl)lysine + NAD+ <=> Enzyme N6-(lipoyl)lysine + NADH + H+ (R07618, EC 1.8.1.4). Catalysed by dihydrolipoyl dehydrogenase: lpdA_2.

Lipoic acid biosynthesis, plants and bacteria, octanoyl-ACP => dihydrolipoyl-E2/H (module M00881, complete in this genome):
1. Octanoyl-[acp] => [Lipoyl-carrier protein E2]-N6-octanoyl-L-lysine. Octanoyl-[acp] + Lipoyl-carrier protein E2 <=> [Lipoyl-carrier protein E2]-N6-octanoyl-L-lysine + Acyl-carrier protein (R12427, EC 2.3.1.181). Catalysed by lipoyl(octanoyl) transferase: lipB (O77CONTIG1_04585).
2. [Lipoyl-carrier protein E2]-N6-octanoyl-L-lysine => Enzyme N6-(dihydrolipoyl)lysine. [Lipoyl-carrier protein E2]-N6-octanoyl-L-lysine + [Fe-S] cluster scaffold protein carrying a [4Fe-4S]2+ cluster + 2 S-Adenosyl-L-methionine + 2 Reduced [2Fe-2S] ferredoxin + 8 H+ <=> Enzyme N6-(dihydrolipoyl)lysine + [Fe-S] cluster scaffold protein + 2 Hydrogen sulfide + 4 Fe2+ + 2 L-Methionine + 2 5'-Deoxyadenosine + 2 Oxidized [2Fe-2S] ferredoxin (R12423, EC 2.8.1.8). Catalysed by lipoyl synthase: lipA_1 (O77CONTIG1_00857), lipA_2 (O77CONTIG1_01085).
3. From the substrate of step 1: Octanoyl-[acp] => [Glycine cleavage system H]-N6-octanoyl-L-lysine. Octanoyl-[acp] + Glycine cleavage system H <=> [Glycine cleavage system H]-N6-octanoyl-L-lysine + Acyl-carrier protein (R12428, EC 2.3.1.181). Catalysed by lipoyl(octanoyl) transferase: lipB.
4. [Glycine cleavage system H]-N6-octanoyl-L-lysine => Dihydrolipoylprotein. [Glycine cleavage system H]-N6-octanoyl-L-lysine + [Fe-S] cluster scaffold protein carrying a [4Fe-4S]2+ cluster + 2 S-Adenosyl-L-methionine + 2 Reduced [2Fe-2S] ferredoxin + 8 H+ <=> Dihydrolipoylprotein + [Fe-S] cluster scaffold protein + 2 Hydrogen sulfide + 4 Fe2+ + 2 L-Methionine + 2 5'-Deoxyadenosine + 2 Oxidized [2Fe-2S] ferredoxin (R12424, EC 2.8.1.8). Catalysed by lipoyl synthase: lipA_1, lipA_2.

Glycine cleavage system (module M00621, complete in this genome):
1. Glycine + Lipoylprotein <=> [Protein]-S8-aminomethyldihydrolipoyllysine + CO2 (R03425, EC 1.4.4.2). Catalysed by glycine cleavage system P protein (glycine dehydrogenase): gcvP (O77CONTIG1_02102).
2. [Protein]-S8-aminomethyldihydrolipoyllysine + Tetrahydrofolate <=> Dihydrolipoylprotein + 5,10-Methylenetetrahydrofolate + Ammonia (R04125, EC 2.1.2.10). Catalysed by glycine cleavage system T protein (aminomethyltransferase): gcvT_1 (O77CONTIG1_01118), gcvT_3 (O77CONTIG1_04437).
3. Dihydrolipoylprotein <=> Lipoylprotein. Dihydrolipoylprotein + NAD+ <=> Lipoylprotein + NADH + H+ (R03815, EC 1.8.1.4). Catalysed by dihydrolipoyl dehydrogenase: lpdA_2.
4. From the substrate of step 2: Glycine + Tetrahydrofolate => Ammonia + 5,10-Methylenetetrahydrofolate. Glycine + Tetrahydrofolate + NAD+ <=> 5,10-Methylenetetrahydrofolate + Ammonia + CO2 + NADH + H+ (R01221, EC 1.4.1.27). Catalysed by glycine cleavage system P protein (glycine dehydrogenase): gcvP; dihydrolipoyl dehydrogenase: lpdA_2; glycine cleavage system T protein (aminomethyltransferase): gcvT_1, gcvT_3; glycine cleavage system H protein: gcvH (O77CONTIG1_01117).

Further reactions:
* (R)-Lipoate => Lipoyl-AMP. ATP + (R)-Lipoate <=> Diphosphate + Lipoyl-AMP (R07770, EC 6.3.1.20). Catalysed by lipoate---protein ligase: lipM (O77CONTIG1_02859).
* Octanoic acid => [Lipoyl-carrier protein E2]-N6-octanoyl-L-lysine. ATP + Octanoic acid + Lipoyl-carrier protein E2 <=> [Lipoyl-carrier protein E2]-N6-octanoyl-L-lysine + AMP + Diphosphate (R12429, EC 6.3.1.20). Catalysed by lipoate---protein ligase: lipM.
* (R)-Lipoate => Lipoylprotein. ATP + (R)-Lipoate + Glycine cleavage system H <=> Lipoylprotein + AMP + Diphosphate (R12433, EC 6.3.1.20). Catalysed by lipoate---protein ligase: lipM.
* Dihydrolipoate => Dihydrolipoyl-AMP. ATP + Dihydrolipoate <=> Dihydrolipoyl-AMP + Diphosphate (R12434). Catalysed by lipoate---protein ligase: lipM.
* (R)-Lipoate => Enzyme N6-(lipoyl)lysine. ATP + (R)-Lipoate + Lipoyl-carrier protein E2 <=> Enzyme N6-(lipoyl)lysine + AMP + Diphosphate (R12449, EC 6.3.1.20). Catalysed by lipoate---protein ligase: lipM.

Modules complete in this genome:
* Glycine cleavage system (M00621)
* Pyruvate oxidation, pyruvate => acetyl-CoA (M00307)
* Lipoic acid biosynthesis, plants and bacteria, octanoyl-ACP => dihydrolipoyl-E2/H (M00881)
